One subsystem of ecModel_batch (SysBioChalmers/EnzymeConstrained_humanModels), a genome-scale metabolic model of Homo sapiens: 968 reactions and 56 genes (part 5 of 7).

601. Isomerization (C16:4), Mitochondrial (No1)
   3,7,10,13-Hexadecatetraenoyl Coenzyme A [mitochondria] + 1.0175e-05 prot_P42126 [extracellular] -> 2,7,10,13-Hexadecatetraenoyl Coenzyme A [mitochondria]
   Genes: ECI1

602. Fatty Acid Beta Oxidation (C16:4->C14:3), Mitochondrial (No1)
   CoA [mitochondria] + H2O [mitochondria] + NAD+ [mitochondria] + 2,7,10,13-Hexadecatetraenoyl Coenzyme A [mitochondria] + 1.8769e-05 prot_P40939 [extracellular] + 1.8769e-05 prot_P55084 [extracellular] -> acetyl-CoA [mitochondria] + H+ [mitochondria] + NADH [mitochondria] + 5,8,11-Tetradecatrienoyl Coenzyme A [mitochondria]
   Genes: HADHA and HADHB

603. Beta Oxidation Fatty Acid (No2)
   6.825e-06 prot_P16219 [extracellular] + pmet_FAOXC204184m [mitochondria] -> (6Z,9Z,12Z,15Z)-octadecatetraenoyl-CoA [mitochondria] + acetyl-CoA [mitochondria] + FADH2 [mitochondria] + H+ [mitochondria] + NADH [mitochondria]
   Genes: ACADS

604. Beta Oxidation of Long Chain Fatty Acid (arm)
   (7Z,10Z,13Z,16Z)-docosatetraenoyl-CoA + CoA + FAD + H2O + NAD+ -> pmet_FAOXC2242046m  (mitochondria)
   Genes: ACADM or ACADS

605. Beta Oxidation of Long Chain Fatty Acid (No1)
   1.4468e-05 prot_P11310 [extracellular] + pmet_FAOXC2242046m [mitochondria] -> acetyl-CoA [mitochondria] + arachidonyl-CoA [mitochondria] + FADH2 [mitochondria] + H+ [mitochondria] + NADH [mitochondria]
   Genes: ACADM

606. Beta Oxidation of Long Chain Fatty Acid (arm)
   arachidonyl-CoA + 9 CoA + 5 FAD + 9 H2O + 9 NAD+ -> pmet_FAOXC204  (mitochondria)
   Genes: ACADM or ACADS

607. Beta Oxidation of Long Chain Fatty Acid (No1)
   1.4468e-05 prot_P11310 [extracellular] + pmet_FAOXC204 [mitochondria] -> 10 acetyl-CoA [mitochondria] + 5 FADH2 [mitochondria] + 9 H+ [mitochondria] + 9 NADH [mitochondria]
   Genes: ACADM

608. Beta Oxidation of Long Chain Fatty Acid (No2)
   6.825e-06 prot_P16219 [extracellular] + pmet_FAOXC204 [mitochondria] -> 10 acetyl-CoA [mitochondria] + 5 FADH2 [mitochondria] + 9 H+ [mitochondria] + 9 NADH [mitochondria]
   Genes: ACADS

609. Beta Oxidation of Long Chain Fatty Acid (No2)
   6.825e-06 prot_P16219 [extracellular] + pmet_FAOXC2242046m [mitochondria] -> acetyl-CoA [mitochondria] + arachidonyl-CoA [mitochondria] + FADH2 [mitochondria] + H+ [mitochondria] + NADH [mitochondria]
   Genes: ACADS

610. Beta Oxidation of Long Chain Fatty Acid (arm)
   (4Z,7Z,10Z,13Z,16Z)-docosapentaenoyl-CoA + CoA + H2O + NAD+ + O2 -> pmet_FAOXC2252053m  (mitochondria)
   Genes: ACADM or ACADS

611. Beta Oxidation of Long Chain Fatty Acid (No1)
   1.4468e-05 prot_P11310 [extracellular] + pmet_FAOXC2252053m [mitochondria] -> (5Z,8Z,11Z,14Z,17Z)-eicosapentaenoyl-CoA [mitochondria] + acetyl-CoA [mitochondria] + H+ [mitochondria] + H2O2 [mitochondria] + NADH [mitochondria]
   Genes: ACADM

612. Beta Oxidation of Fatty Acid (arm)
   (5Z,8Z,11Z,14Z,17Z)-eicosapentaenoyl-CoA + CoA + H2O + NAD+ -> pmet_FAOXC2051843m  (mitochondria)
   Genes: ACADM or ACADS

613. Beta Oxidation of Fatty Acid (No1)
   1.4468e-05 prot_P11310 [extracellular] + pmet_FAOXC2051843m [mitochondria] -> (6Z,9Z,12Z,15Z)-octadecatetraenoyl-CoA [mitochondria] + acetyl-CoA [mitochondria] + H+ [mitochondria] + NADH [mitochondria]
   Genes: ACADM

614. Beta Oxidation of Fatty Acid (No2)
   6.825e-06 prot_P16219 [extracellular] + pmet_FAOXC2051843m [mitochondria] -> (6Z,9Z,12Z,15Z)-octadecatetraenoyl-CoA [mitochondria] + acetyl-CoA [mitochondria] + H+ [mitochondria] + NADH [mitochondria]
   Genes: ACADS

615. Beta Oxidation of Long Chain Fatty Acid (No2)
   6.825e-06 prot_P16219 [extracellular] + pmet_FAOXC2252053m [mitochondria] -> (5Z,8Z,11Z,14Z,17Z)-eicosapentaenoyl-CoA [mitochondria] + acetyl-CoA [mitochondria] + H+ [mitochondria] + H2O2 [mitochondria] + NADH [mitochondria]
   Genes: ACADS

616. Beta Oxidation of Long Chain Fatty Acid (arm)
   (4Z,7Z,10Z,13Z,16Z,19Z)-docosahexaenoyl-CoA + CoA + H2O + NAD+ -> pmet_FAOXC226205m  (mitochondria)
   Genes: ACADM or ACADS

617. Beta Oxidation of Long Chain Fatty Acid (No1)
   1.4468e-05 prot_P11310 [extracellular] + pmet_FAOXC226205m [mitochondria] -> (5Z,8Z,11Z,14Z,17Z)-eicosapentaenoyl-CoA [mitochondria] + acetyl-CoA [mitochondria] + H+ [mitochondria] + NADH [mitochondria]
   Genes: ACADM

618. Beta Oxidation of Long Chain Fatty Acid (No2)
   6.825e-06 prot_P16219 [extracellular] + pmet_FAOXC226205m [mitochondria] -> (5Z,8Z,11Z,14Z,17Z)-eicosapentaenoyl-CoA [mitochondria] + acetyl-CoA [mitochondria] + H+ [mitochondria] + NADH [mitochondria]
   Genes: ACADS

619. Beta Oxidation of Long Chain Fatty Acid (arm)
   (15Z)-tetracosenoyl-CoA + 3 CoA + 3 H2O + 3 NAD+ + 3 O2 -> pmet_FAOXC241181x  (peroxisome)
   Genes: (ACAA1 and HSD17B4 and ACOX1) or (ACAA1 and EHHADH and ACOX1)

620. Beta Oxidation of Long Chain Fatty Acid (No1)
   1.4172e-06 prot_Q15067 [extracellular] + 1.4172e-06 prot_P09110 [extracellular] + 1.4172e-06 prot_P51659 [extracellular] + pmet_FAOXC241181x [peroxisome] -> 3 acetyl-CoA [peroxisome] + 3 H+ [peroxisome] + 3 H2O2 [peroxisome] + 3 NADH [peroxisome] + oleoyl-CoA [peroxisome]
   Genes: ACAA1 and HSD17B4 and ACOX1

621. Beta Oxidation of Long Chain Fatty Acid (No2)
   4.5863e-07 prot_Q08426 [extracellular] + 4.5863e-07 prot_Q15067 [extracellular] + 4.5863e-07 prot_P09110 [extracellular] + pmet_FAOXC241181x [peroxisome] -> 3 acetyl-CoA [peroxisome] + 3 H+ [peroxisome] + 3 H2O2 [peroxisome] + 3 NADH [peroxisome] + oleoyl-CoA [peroxisome]
   Genes: ACAA1 and EHHADH and ACOX1

622. Beta Oxidation of Long Chain Fatty Acid (arm)
   (9Z,12Z,15Z,18Z)-tetracosatetraenoyl-CoA + CoA + H2O + NAD+ + O2 -> pmet_FAOXC2442246x  (peroxisome)
   Genes: (ACAA1 and HSD17B4 and ACOX1) or (ACAA1 and EHHADH and ACOX1)

623. Beta Oxidation of Long Chain Fatty Acid (No1)
   1.4172e-06 prot_Q15067 [extracellular] + 1.4172e-06 prot_P09110 [extracellular] + 1.4172e-06 prot_P51659 [extracellular] + pmet_FAOXC2442246x [peroxisome] -> acetyl-CoA [peroxisome] + H+ [peroxisome] + H2O2 [peroxisome] + NADH [peroxisome] + (7Z,10Z,13Z,16Z)-docosatetraenoyl-CoA [peroxisome]
   Genes: ACAA1 and HSD17B4 and ACOX1

624. Beta Oxidation of Long Chain Fatty Acid (No2)
   1.5288e-07 prot_Q08426 [extracellular] + 1.5288e-07 prot_Q15067 [extracellular] + 1.5288e-07 prot_P09110 [extracellular] + pmet_FAOXC2442246x [peroxisome] -> acetyl-CoA [peroxisome] + H+ [peroxisome] + H2O2 [peroxisome] + NADH [peroxisome] + (7Z,10Z,13Z,16Z)-docosatetraenoyl-CoA [peroxisome]
   Genes: ACAA1 and EHHADH and ACOX1

625. Beta Oxidation of Long Chain Fatty Acid (arm)
   (9Z,12Z,15Z,18Z,21Z)-tetracosapentaenoyl-CoA + CoA + H2O + NAD+ + O2 -> pmet_FAOXC2452253x  (peroxisome)
   Genes: (ACAA1 and HSD17B4 and ACOX1) or (ACAA1 and EHHADH and ACOX1)

626. Beta Oxidation of Long Chain Fatty Acid (No1)
   1.4172e-06 prot_Q15067 [extracellular] + 1.4172e-06 prot_P09110 [extracellular] + 1.4172e-06 prot_P51659 [extracellular] + pmet_FAOXC2452253x [peroxisome] -> acetyl-CoA [peroxisome] + H+ [peroxisome] + H2O2 [peroxisome] + NADH [peroxisome] + (7Z,10Z,13Z,16Z,19Z)-docosapentaenoyl-CoA [peroxisome]
   Genes: ACAA1 and HSD17B4 and ACOX1

627. Beta Oxidation of Long Chain Fatty Acid (No2)
   1.5288e-07 prot_Q08426 [extracellular] + 1.5288e-07 prot_Q15067 [extracellular] + 1.5288e-07 prot_P09110 [extracellular] + pmet_FAOXC2452253x [peroxisome] -> acetyl-CoA [peroxisome] + H+ [peroxisome] + H2O2 [peroxisome] + NADH [peroxisome] + (7Z,10Z,13Z,16Z,19Z)-docosapentaenoyl-CoA [peroxisome]
   Genes: ACAA1 and EHHADH and ACOX1

628. Beta Oxidation of Long Chain Fatty Acid (arm)
   (6Z,9Z,12Z,15Z,18Z)-tetracosapentaenoyl-CoA + CoA + H2O + NAD+ + O2 -> pmet_FAOXC2452256x  (peroxisome)
   Genes: (ACAA1 and HSD17B4 and ACOX1) or (ACAA1 and EHHADH and ACOX1)

629. Beta Oxidation of Long Chain Fatty Acid (No1)
   1.4172e-06 prot_Q15067 [extracellular] + 1.4172e-06 prot_P09110 [extracellular] + 1.4172e-06 prot_P51659 [extracellular] + pmet_FAOXC2452256x [peroxisome] -> (4Z,7Z,10Z,13Z,16Z)-docosapentaenoyl-CoA [peroxisome] + acetyl-CoA [peroxisome] + H+ [peroxisome] + H2O2 [peroxisome] + NADH [peroxisome]
   Genes: ACAA1 and HSD17B4 and ACOX1

630. Beta Oxidation of Long Chain Fatty Acid (arm)
   (4Z,7Z,10Z,13Z,16Z)-docosapentaenoyl-CoA + CoA + H2O + NAD+ + O2 -> pmet_FAOXC2252053x  (peroxisome)
   Genes: (ACAA1 and HSD17B4 and ACOX1) or (ACAA1 and EHHADH and ACOX1)

631. Beta Oxidation of Long Chain Fatty Acid (No1)
   1.4172e-06 prot_Q15067 [extracellular] + 1.4172e-06 prot_P09110 [extracellular] + 1.4172e-06 prot_P51659 [extracellular] + pmet_FAOXC2252053x [peroxisome] -> acetyl-CoA [peroxisome] + H+ [peroxisome] + H2O2 [peroxisome] + NADH [peroxisome] + (5Z,8Z,11Z,14Z,17Z)-eicosapentaenoyl-CoA [peroxisome]
   Genes: ACAA1 and HSD17B4 and ACOX1

632. Beta Oxidation of Long Chain Fatty Acid (arm)
   CoA + H2O + NAD+ + (5Z,8Z,11Z,14Z,17Z)-eicosapentaenoyl-CoA -> pmet_FAOXC2051843x  (peroxisome)
   Genes: (ACAA1 and EHHADH and ACOX1) or (ACAA1 and HSD17B4 and ACOX1)

633. Beta Oxidation of Long Chain Fatty Acid (No1)
   1.5288e-07 prot_Q08426 [extracellular] + 1.5288e-07 prot_Q15067 [extracellular] + 1.5288e-07 prot_P09110 [extracellular] + pmet_FAOXC2051843x [peroxisome] -> acetyl-CoA [peroxisome] + H+ [peroxisome] + NADH [peroxisome] + (6Z,9Z,12Z,15Z)-octadecatetraenoyl-CoA [peroxisome]
   Genes: ACAA1 and EHHADH and ACOX1

634. Beta Oxidation of Long Chain Fatty Acid (arm)
   5 CoA + 5 H2O + 5 NAD+ + O2 + (6Z,9Z,12Z,15Z)-octadecatetraenoyl-CoA -> pmet_FAOXC18480x  (peroxisome)
   Genes: (ACAA1 and HSD17B4 and ACOX1) or (ACAA1 and EHHADH and ACOX1)

635. Beta Oxidation of Long Chain Fatty Acid (No1)
   1.4172e-06 prot_Q15067 [extracellular] + 1.4172e-06 prot_P09110 [extracellular] + 1.4172e-06 prot_P51659 [extracellular] + pmet_FAOXC18480x [peroxisome] -> 5 acetyl-CoA [peroxisome] + 5 H+ [peroxisome] + H2O2 [peroxisome] + 5 NADH [peroxisome] + octanoyl-CoA [peroxisome]
   Genes: ACAA1 and HSD17B4 and ACOX1

636. Beta Oxidation of Long Chain Fatty Acid (No2)
   7.6439e-07 prot_Q08426 [extracellular] + 7.6439e-07 prot_Q15067 [extracellular] + 7.6439e-07 prot_P09110 [extracellular] + pmet_FAOXC18480x [peroxisome] -> 5 acetyl-CoA [peroxisome] + 5 H+ [peroxisome] + H2O2 [peroxisome] + 5 NADH [peroxisome] + octanoyl-CoA [peroxisome]
   Genes: ACAA1 and EHHADH and ACOX1

637. Fatty Acid Beta Oxidation (C18:4->C16:4), Peroxisomal (No1)
   CoA [peroxisome] + H2O [peroxisome] + NAD+ [peroxisome] + O2 [peroxisome] + (6Z,9Z,12Z,15Z)-octadecatetraenoyl-CoA [peroxisome] + 1.5288e-07 prot_Q08426 [extracellular] + 1.5288e-07 prot_Q15067 [extracellular] + 1.5288e-07 prot_P09110 [extracellular] + 1.5288e-07 prot_P51659 [extracellular] -> acetyl-CoA [peroxisome] + H+ [peroxisome] + H2O2 [peroxisome] + NADH [peroxisome] + 4,7,10,13-Hexadecatetraenoyl Coenzyme A [peroxisome]
   Genes: ACAA1 and EHHADH and HSD17B4 and ACOX1

638. Fatty Acid Beta Oxidation (C16:4->C16:5), Peroxisomal (No1)
   O2 [peroxisome] + 4,7,10,13-Hexadecatetraenoyl Coenzyme A [peroxisome] + 12.8601 prot_Q15067 [extracellular] -> H2O2 [peroxisome] + 2,4,7,10,13-Hexadecapentaenoyl Coenzyme A [peroxisome]
   Genes: ACOX1

639. Fatty Acid Beta Oxidation (C16:5->C16:4), Peroxisomal (No1)
   H+ [peroxisome] + NADPH [peroxisome] + 2,4,7,10,13-Hexadecapentaenoyl Coenzyme A [peroxisome] + 2.924e-05 prot_Q9NUI1 [extracellular] -> NADP+ [peroxisome] + 3,7,10,13-Hexadecatetraenoyl Coenzyme A [peroxisome]
   Genes: DECR2

640. Isomerization (C16:4), Peroxisomal (arm)
   3,7,10,13-Hexadecatetraenoyl Coenzyme A -> pmet_FAOXC164x  (peroxisome)
   Genes: EHHADH or ECI2

641. Isomerization (C16:4), Peroxisomal (No1)
   1.5288e-07 prot_Q08426 [extracellular] + pmet_FAOXC164x [peroxisome] -> 2,7,10,13-Hexadecatetraenoyl Coenzyme A [peroxisome]
   Genes: EHHADH

642. Fatty Acid Beta Oxidation (C16:4->C14:3), Peroxisomal (No1)
   CoA [peroxisome] + H2O [peroxisome] + NAD+ [peroxisome] + 2,7,10,13-Hexadecatetraenoyl Coenzyme A [peroxisome] + 1.5288e-07 prot_Q08426 [extracellular] + 1.5288e-07 prot_P09110 [extracellular] + 1.5288e-07 prot_P51659 [extracellular] -> acetyl-CoA [peroxisome] + H+ [peroxisome] + NADH [peroxisome] + 5,8,11-Tetradecatrienoyl Coenzyme A [peroxisome]
   Genes: ACAA1 and EHHADH and HSD17B4

643. Fatty Acid Beta Oxidation (C14:3->C12:3), Peroxisomal (No1)
   CoA [peroxisome] + H2O [peroxisome] + NAD+ [peroxisome] + O2 [peroxisome] + 5,8,11-Tetradecatrienoyl Coenzyme A [peroxisome] + 1.5288e-07 prot_Q08426 [extracellular] + 1.5288e-07 prot_Q15067 [extracellular] + 1.5288e-07 prot_P09110 [extracellular] + 1.5288e-07 prot_P51659 [extracellular] -> acetyl-CoA [peroxisome] + H+ [peroxisome] + H2O2 [peroxisome] + NADH [peroxisome] + 3,6,9-Dodecatrienoyl Coenzyme A [peroxisome]
   Genes: ACAA1 and EHHADH and HSD17B4 and ACOX1

644. Isomerization (C12:3), Peroxisomal (arm)
   3,6,9-Dodecatrienoyl Coenzyme A -> pmet_FAOXC123x  (peroxisome)
   Genes: EHHADH or ECI2

645. Isomerization (C12:3), Peroxisomal (No1)
   1.5288e-07 prot_Q08426 [extracellular] + pmet_FAOXC123x [peroxisome] -> 2,6,9-Dodecatrienoyl Coenzyme A [peroxisome]
   Genes: EHHADH

646. Fatty Acid Beta Oxidation (C12:3->C10:2), Peroxisomal (No1)
   CoA [peroxisome] + H2O [peroxisome] + NAD+ [peroxisome] + 2,6,9-Dodecatrienoyl Coenzyme A [peroxisome] + 1.5288e-07 prot_Q08426 [extracellular] + 1.5288e-07 prot_P09110 [extracellular] + 1.5288e-07 prot_P51659 [extracellular] -> acetyl-CoA [peroxisome] + H+ [peroxisome] + NADH [peroxisome] + 4,7-Decadienoyl Coenzyme A [peroxisome]
   Genes: ACAA1 and EHHADH and HSD17B4

647. Fatty Acid Beta Oxidation (C10:2->C10:3), Peroxisomal (No1)
   O2 [peroxisome] + 4,7-Decadienoyl Coenzyme A [peroxisome] + 12.8601 prot_Q15067 [extracellular] -> H2O2 [peroxisome] + 2,4,7-Decatrienoyl Coenzyme A [peroxisome]
   Genes: ACOX1

648. Fatty Acid Beta Oxidation (C10:3->C10:2), Peroxisomal (No1)
   H+ [peroxisome] + NADPH [peroxisome] + 2,4,7-Decatrienoyl Coenzyme A [peroxisome] + 2.924e-05 prot_Q9NUI1 [extracellular] -> NADP+ [peroxisome] + 3,7-Decadienoyl Coenzyme A [peroxisome]
   Genes: DECR2

649. Isomerization (C10:2), Peroxisomal (arm)
   3,7-Decadienoyl Coenzyme A -> pmet_FAOXC102x  (peroxisome)
   Genes: EHHADH or ECI2

650. Isomerization (C10:2), Peroxisomal (No1)
   1.5288e-07 prot_Q08426 [extracellular] + pmet_FAOXC102x [peroxisome] -> 2,7-Decadienoyl Coenzyme A [peroxisome]
   Genes: EHHADH

651. Fatty Acid Beta Oxidation (C10:2->C8:1), Peroxisomal (No1)
   CoA [peroxisome] + H2O [peroxisome] + NAD+ [peroxisome] + 2,7-Decadienoyl Coenzyme A [peroxisome] + 1.5288e-07 prot_Q08426 [extracellular] + 1.5288e-07 prot_P09110 [extracellular] + 1.5288e-07 prot_P51659 [extracellular] -> acetyl-CoA [peroxisome] + H+ [peroxisome] + NADH [peroxisome] + 5-Octenoyl Coenzyme A [peroxisome]
   Genes: ACAA1 and EHHADH and HSD17B4

652. Fatty Acid Beta Oxidation (C8:1->C6:1), Peroxisomal (No1)
   CoA [peroxisome] + H2O [peroxisome] + NAD+ [peroxisome] + O2 [peroxisome] + 5-Octenoyl Coenzyme A [peroxisome] + 1.5288e-07 prot_Q08426 [extracellular] + 1.5288e-07 prot_Q15067 [extracellular] + 1.5288e-07 prot_P09110 [extracellular] + 1.5288e-07 prot_P51659 [extracellular] -> acetyl-CoA [peroxisome] + H+ [peroxisome] + H2O2 [peroxisome] + NADH [peroxisome] + 3-Hexenoyl Coenzyme A [peroxisome]
   Genes: ACAA1 and EHHADH and HSD17B4 and ACOX1

653. Isomerization (C6:1), Peroxisomal (arm)
   3-Hexenoyl Coenzyme A -> pmet_FAOXC61x  (peroxisome)
   Genes: EHHADH or ECI2

654. Isomerization (C6:1), Peroxisomal (No1)
   1.5288e-07 prot_Q08426 [extracellular] + pmet_FAOXC61x [peroxisome] -> (2E)-hexenoyl-CoA [peroxisome]
   Genes: EHHADH

655. Fatty Acid Beta Oxidation (C6:1->C4:0), Peroxisomal (No1)
   (2E)-hexenoyl-CoA [peroxisome] + CoA [peroxisome] + H2O [peroxisome] + NAD+ [peroxisome] + 1.5288e-07 prot_Q08426 [extracellular] + 1.5288e-07 prot_P09110 [extracellular] + 1.5288e-07 prot_P51659 [extracellular] -> acetyl-CoA [peroxisome] + butyryl-CoA [peroxisome] + H+ [peroxisome] + NADH [peroxisome]
   Genes: ACAA1 and EHHADH and HSD17B4

656. Isomerization (C6:1), Peroxisomal (No2)
   1.0175e-05 prot_O75521 [extracellular] + pmet_FAOXC61x [peroxisome] -> (2E)-hexenoyl-CoA [peroxisome]
   Genes: ECI2

657. Isomerization (C10:2), Peroxisomal (No2)
   1.0175e-05 prot_O75521 [extracellular] + pmet_FAOXC102x [peroxisome] -> 2,7-Decadienoyl Coenzyme A [peroxisome]
   Genes: ECI2

658. Isomerization (C12:3), Peroxisomal (No2)
   1.0175e-05 prot_O75521 [extracellular] + pmet_FAOXC123x [peroxisome] -> 2,6,9-Dodecatrienoyl Coenzyme A [peroxisome]
   Genes: ECI2

659. Isomerization (C16:4), Peroxisomal (No2)
   1.0175e-05 prot_O75521 [extracellular] + pmet_FAOXC164x [peroxisome] -> 2,7,10,13-Hexadecatetraenoyl Coenzyme A [peroxisome]
   Genes: ECI2

660. Beta Oxidation of Long Chain Fatty Acid (No2)
   1.4172e-06 prot_Q15067 [extracellular] + 1.4172e-06 prot_P09110 [extracellular] + 1.4172e-06 prot_P51659 [extracellular] + pmet_FAOXC2051843x [peroxisome] -> acetyl-CoA [peroxisome] + H+ [peroxisome] + NADH [peroxisome] + (6Z,9Z,12Z,15Z)-octadecatetraenoyl-CoA [peroxisome]
   Genes: ACAA1 and HSD17B4 and ACOX1

661. Beta Oxidation of Long Chain Fatty Acid (No2)
   1.5288e-07 prot_Q08426 [extracellular] + 1.5288e-07 prot_Q15067 [extracellular] + 1.5288e-07 prot_P09110 [extracellular] + pmet_FAOXC2252053x [peroxisome] -> acetyl-CoA [peroxisome] + H+ [peroxisome] + H2O2 [peroxisome] + NADH [peroxisome] + (5Z,8Z,11Z,14Z,17Z)-eicosapentaenoyl-CoA [peroxisome]
   Genes: ACAA1 and EHHADH and ACOX1

662. Fatty Acid Beta Oxidation (C22:5->C22:6), Peroxisomal (No1)
   (4Z,7Z,10Z,13Z,16Z)-docosapentaenoyl-CoA [peroxisome] + O2 [peroxisome] + 12.8601 prot_Q15067 [extracellular] -> H2O2 [peroxisome] + 2,4,7,10,13,16-Docosahexenoyl Coenzyme A [peroxisome]
   Genes: ACOX1

663. Fatty Acid Beta Oxidation (C22:6->C22:5), Peroxisomal (No1)
   H+ [peroxisome] + NADPH [peroxisome] + 2,4,7,10,13,16-Docosahexenoyl Coenzyme A [peroxisome] + 2.924e-05 prot_Q9NUI1 [extracellular] -> NADP+ [peroxisome] + 3,7,10,13,16-Docosapentenoyl Coenzyme A [peroxisome]
   Genes: DECR2

664. Isomerization (C22:5), Peroxisomal (arm)
   3,7,10,13,16-Docosapentenoyl Coenzyme A -> pmet_FAOXC225x  (peroxisome)
   Genes: EHHADH or ECI2

665. Isomerization (C22:5), Peroxisomal (No1)
   1.5288e-07 prot_Q08426 [extracellular] + pmet_FAOXC225x [peroxisome] -> 2,7,10,13,16-Docosapentenoyl Coenzyme A [peroxisome]
   Genes: EHHADH

666. Fatty Acid Beta Oxidation (C22:5->C20:4), Peroxisomal (No1)
   CoA [peroxisome] + H2O [peroxisome] + NAD+ [peroxisome] + 2,7,10,13,16-Docosapentenoyl Coenzyme A [peroxisome] + 1.5288e-07 prot_Q08426 [extracellular] + 1.5288e-07 prot_P09110 [extracellular] + 1.5288e-07 prot_P51659 [extracellular] -> acetyl-CoA [peroxisome] + H+ [peroxisome] + NADH [peroxisome] + 5,8,11,14-Eicosatetraenoyl Coenzyme A [peroxisome]
   Genes: ACAA1 and EHHADH and HSD17B4

667. Fatty Acid Beta Oxidation (C20:4->C20:5), Peroxisomal (No1)
   O2 [peroxisome] + 5,8,11,14-Eicosatetraenoyl Coenzyme A [peroxisome] + 12.8601 prot_Q15067 [extracellular] -> H2O2 [peroxisome] + 2,5,8,11,14-Eicosapentaenoyl Coenzyme A [peroxisome]
   Genes: ACOX1

668. Fatty Acid Beta Oxidation (C20:5->C18:4), Peroxisomal (No1)
   CoA [peroxisome] + H2O [peroxisome] + NAD+ [peroxisome] + 2,5,8,11,14-Eicosapentaenoyl Coenzyme A [peroxisome] + 1.5288e-07 prot_Q08426 [extracellular] + 1.5288e-07 prot_P09110 [extracellular] + 1.5288e-07 prot_P51659 [extracellular] -> acetyl-CoA [peroxisome] + H+ [peroxisome] + NADH [peroxisome] + 3,6,9,12-Octadecatetraenoyl Coenzyme A [peroxisome]
   Genes: ACAA1 and EHHADH and HSD17B4

669. Isomerization (C18:4), Peroxisomal (arm)
   3,6,9,12-Octadecatetraenoyl Coenzyme A -> pmet_FAOXC184x  (peroxisome)
   Genes: EHHADH or ECI2

670. Isomerization (C18:4), Peroxisomal (No1)
   1.5288e-07 prot_Q08426 [extracellular] + pmet_FAOXC184x [peroxisome] -> 2,6,9,12-Octadecatetraenoyl Coenzyme A [peroxisome]
   Genes: EHHADH

671. Fatty Acid Beta Oxidation (C18:4->C16:3), Peroxisomal (No1)
   CoA [peroxisome] + H2O [peroxisome] + NAD+ [peroxisome] + 2,6,9,12-Octadecatetraenoyl Coenzyme A [peroxisome] + 1.5288e-07 prot_Q08426 [extracellular] + 1.5288e-07 prot_P09110 [extracellular] + 1.5288e-07 prot_P51659 [extracellular] -> acetyl-CoA [peroxisome] + H+ [peroxisome] + NADH [peroxisome] + 4,7,10-Hexadecatrienoyl Coenzyme A [peroxisome]
   Genes: ACAA1 and EHHADH and HSD17B4

672. Fatty Acid Beta Oxidation (C16:3->C16:4), Peroxisomal (No1)
   O2 [peroxisome] + 4,7,10-Hexadecatrienoyl Coenzyme A [peroxisome] + 12.8601 prot_Q15067 [extracellular] -> H2O2 [peroxisome] + 2,4,7,10-Hexadecatetraenoyl Coenzyme A [peroxisome]
   Genes: ACOX1

673. Fatty Acid Beta Oxidation (C16:4->C16:3), Peroxisomal (No1)
   H+ [peroxisome] + NADPH [peroxisome] + 2,4,7,10-Hexadecatetraenoyl Coenzyme A [peroxisome] + 2.924e-05 prot_Q9NUI1 [extracellular] -> NADP+ [peroxisome] + 3,7,10-Hexadecatrienoyl Coenzyme A [peroxisome]
   Genes: DECR2

674. Isomerization (C16:3), Peroxisomal (arm)
   3,7,10-Hexadecatrienoyl Coenzyme A -> pmet_FAOXC163x  (peroxisome)
   Genes: EHHADH or ECI2

675. Isomerization (C16:3), Peroxisomal (No1)
   1.5288e-07 prot_Q08426 [extracellular] + pmet_FAOXC163x [peroxisome] -> 2,7,10-Hexadecatrienoyl Coenzyme A [peroxisome]
   Genes: EHHADH

676. Fatty Acid Beta Oxidation (C16:3->C14:2), Peroxisomal (No1)
   CoA [peroxisome] + H2O [peroxisome] + NAD+ [peroxisome] + 2,7,10-Hexadecatrienoyl Coenzyme A [peroxisome] + 1.5288e-07 prot_Q08426 [extracellular] + 1.5288e-07 prot_P09110 [extracellular] + 1.5288e-07 prot_P51659 [extracellular] -> acetyl-CoA [peroxisome] + H+ [peroxisome] + NADH [peroxisome] + 5,8-Tetradecadienoyl Coenzyme A [peroxisome]
   Genes: ACAA1 and EHHADH and HSD17B4

677. Fatty Acid Beta Oxidation (C14:2->C12:2), Peroxisomal (No1)
   CoA [peroxisome] + H2O [peroxisome] + NAD+ [peroxisome] + O2 [peroxisome] + 5,8-Tetradecadienoyl Coenzyme A [peroxisome] + 1.5288e-07 prot_Q08426 [extracellular] + 1.5288e-07 prot_Q15067 [extracellular] + 1.5288e-07 prot_P09110 [extracellular] + 1.5288e-07 prot_P51659 [extracellular] -> acetyl-CoA [peroxisome] + H+ [peroxisome] + H2O2 [peroxisome] + NADH [peroxisome] + 3,6-Dodecadienoyl Coenzyme A [peroxisome]
   Genes: ACAA1 and EHHADH and HSD17B4 and ACOX1

678. Isomerization (C12:2), Peroxisomal (arm)
   3,6-Dodecadienoyl Coenzyme A -> pmet_FAOXC122x  (peroxisome)
   Genes: EHHADH or ECI2

679. Isomerization (C12:2), Peroxisomal (No1)
   1.5288e-07 prot_Q08426 [extracellular] + pmet_FAOXC122x [peroxisome] -> 2,6-Dodecadienoyl Coenzyme A [peroxisome]
   Genes: EHHADH

680. Fatty Acid Beta Oxidation (C12:2->C10:1), Peroxisomal (No1)
   CoA [peroxisome] + H2O [peroxisome] + NAD+ [peroxisome] + 2,6-Dodecadienoyl Coenzyme A [peroxisome] + 1.5288e-07 prot_Q08426 [extracellular] + 1.5288e-07 prot_P09110 [extracellular] + 1.5288e-07 prot_P51659 [extracellular] -> 4-cis-decenoyl-CoA [peroxisome] + acetyl-CoA [peroxisome] + H+ [peroxisome] + NADH [peroxisome]
   Genes: ACAA1 and EHHADH and HSD17B4

681. RE1519X (arm)
   4-cis-decenoyl-CoA + FAD -> pmet_RE1519X  (peroxisome)
   Genes: ACOX3 or ACOX1

682. RE1519X (No1)
   12.8601 prot_O15254 [extracellular] + pmet_RE1519X [peroxisome] -> 2-trans-4-cis-decadienoyl-CoA [peroxisome] + FADH2 [peroxisome]
   Genes: ACOX3

683. Fatty Acid Beta Oxidation (C10:2->C10:1), Peroxisomal (No1)
   2-trans-4-cis-decadienoyl-CoA [peroxisome] + H+ [peroxisome] + NADPH [peroxisome] + 2.924e-05 prot_Q9NUI1 [extracellular] -> NADP+ [peroxisome] + trans-3-decenoyl-CoA [peroxisome]
   Genes: DECR2

684. RE1519X (No2)
   12.8601 prot_Q15067 [extracellular] + pmet_RE1519X [peroxisome] -> 2-trans-4-cis-decadienoyl-CoA [peroxisome] + FADH2 [peroxisome]
   Genes: ACOX1

685. Fatty Acid Beta Oxidation (C10:1->C10:2), Peroxisomal (No1)
   4-cis-decenoyl-CoA [peroxisome] + O2 [peroxisome] + 12.8601 prot_Q15067 [extracellular] -> 2-trans-4-cis-decadienoyl-CoA [peroxisome] + H2O2 [peroxisome]
   Genes: ACOX1

686. Isomerization (C12:2), Peroxisomal (No2)
   1.0175e-05 prot_O75521 [extracellular] + pmet_FAOXC122x [peroxisome] -> 2,6-Dodecadienoyl Coenzyme A [peroxisome]
   Genes: ECI2

687. Isomerization (C16:3), Peroxisomal (No2)
   1.0175e-05 prot_O75521 [extracellular] + pmet_FAOXC163x [peroxisome] -> 2,7,10-Hexadecatrienoyl Coenzyme A [peroxisome]
   Genes: ECI2

688. Isomerization (C18:4), Peroxisomal (No2)
   1.0175e-05 prot_O75521 [extracellular] + pmet_FAOXC184x [peroxisome] -> 2,6,9,12-Octadecatetraenoyl Coenzyme A [peroxisome]
   Genes: ECI2

689. Isomerization (C22:5), Peroxisomal (No2)
   1.0175e-05 prot_O75521 [extracellular] + pmet_FAOXC225x [peroxisome] -> 2,7,10,13,16-Docosapentenoyl Coenzyme A [peroxisome]
   Genes: ECI2

690. Beta Oxidation of Long Chain Fatty Acid (No2)
   1.5288e-07 prot_Q08426 [extracellular] + 1.5288e-07 prot_Q15067 [extracellular] + 1.5288e-07 prot_P09110 [extracellular] + pmet_FAOXC2452256x [peroxisome] -> (4Z,7Z,10Z,13Z,16Z)-docosapentaenoyl-CoA [peroxisome] + acetyl-CoA [peroxisome] + H+ [peroxisome] + H2O2 [peroxisome] + NADH [peroxisome]
   Genes: ACAA1 and EHHADH and ACOX1

691. Beta Oxidation of Long Chain Fatty Acid (arm)
   (6Z,9Z,12Z,15Z,18Z,21Z)-tetracosahexaenoyl-CoA + CoA + H2O + NAD+ + O2 -> pmet_FAOXC246226x  (peroxisome)
   Genes: (ACAA1 and HSD17B4 and ACOX1) or (ACAA1 and EHHADH and ACOX1)

692. Beta Oxidation of Long Chain Fatty Acid (No1)
   1.4172e-06 prot_Q15067 [extracellular] + 1.4172e-06 prot_P09110 [extracellular] + 1.4172e-06 prot_P51659 [extracellular] + pmet_FAOXC246226x [peroxisome] -> (4Z,7Z,10Z,13Z,16Z,19Z)-docosahexaenoyl-CoA [peroxisome] + acetyl-CoA [peroxisome] + H+ [peroxisome] + H2O2 [peroxisome] + NADH [peroxisome]
   Genes: ACAA1 and HSD17B4 and ACOX1

693. Beta Oxidation of Long Chain Fatty Acid (arm)
   (4Z,7Z,10Z,13Z,16Z,19Z)-docosahexaenoyl-CoA + CoA + H2O + NAD+ -> pmet_FAOXC226205x  (peroxisome)
   Genes: (ACAA1 and HSD17B4 and ACOX1) or (ACAA1 and EHHADH and ACOX1)

694. Beta Oxidation of Long Chain Fatty Acid (No1)
   1.4172e-06 prot_Q15067 [extracellular] + 1.4172e-06 prot_P09110 [extracellular] + 1.4172e-06 prot_P51659 [extracellular] + pmet_FAOXC226205x [peroxisome] -> acetyl-CoA [peroxisome] + H+ [peroxisome] + NADH [peroxisome] + (5Z,8Z,11Z,14Z,17Z)-eicosapentaenoyl-CoA [peroxisome]
   Genes: ACAA1 and HSD17B4 and ACOX1

695. Beta Oxidation of Long Chain Fatty Acid (No2)
   1.5288e-07 prot_Q08426 [extracellular] + 1.5288e-07 prot_Q15067 [extracellular] + 1.5288e-07 prot_P09110 [extracellular] + pmet_FAOXC226205x [peroxisome] -> acetyl-CoA [peroxisome] + H+ [peroxisome] + NADH [peroxisome] + (5Z,8Z,11Z,14Z,17Z)-eicosapentaenoyl-CoA [peroxisome]
   Genes: ACAA1 and EHHADH and ACOX1

696. Beta Oxidation of Long Chain Fatty Acid (No2)
   1.5288e-07 prot_Q08426 [extracellular] + 1.5288e-07 prot_Q15067 [extracellular] + 1.5288e-07 prot_P09110 [extracellular] + pmet_FAOXC246226x [peroxisome] -> (4Z,7Z,10Z,13Z,16Z,19Z)-docosahexaenoyl-CoA [peroxisome] + acetyl-CoA [peroxisome] + H+ [peroxisome] + H2O2 [peroxisome] + NADH [peroxisome]
   Genes: ACAA1 and EHHADH and ACOX1

697. Beta Oxidation of Long Chain Fatty Acid (arm)
   CoA + H2O + hexacosanoyl-CoA + NAD+ + O2 -> pmet_FAOXC260240x  (peroxisome)
   Genes: (ACAA1 and HSD17B4 and ACOX1) or (ACAA1 and EHHADH and ACOX1)

698. Beta Oxidation of Long Chain Fatty Acid (No1)
   1.4172e-06 prot_Q15067 [extracellular] + 1.4172e-06 prot_P09110 [extracellular] + 1.4172e-06 prot_P51659 [extracellular] + pmet_FAOXC260240x [peroxisome] -> acetyl-CoA [peroxisome] + H+ [peroxisome] + H2O2 [peroxisome] + NADH [peroxisome] + tetracosanoyl-CoA [peroxisome]
   Genes: ACAA1 and HSD17B4 and ACOX1

699. Beta Oxidation of Long Chain Fatty Acid (arm)
   2 CoA + 2 H2O + 2 NAD+ + 2 O2 + tetracosanoyl-CoA -> pmet_FAOXC240200x  (peroxisome)
   Genes: (ACAA1 and HSD17B4 and ACOX1) or (ACAA1 and EHHADH and ACOX1)

700. Beta Oxidation of Long Chain Fatty Acid (No1)
   1.4172e-06 prot_Q15067 [extracellular] + 1.4172e-06 prot_P09110 [extracellular] + 1.4172e-06 prot_P51659 [extracellular] + pmet_FAOXC240200x [peroxisome] -> 2 acetyl-CoA [peroxisome] + eicosanoyl-CoA [peroxisome] + 2 H+ [peroxisome] + 2 H2O2 [peroxisome] + 2 NADH [peroxisome]
   Genes: ACAA1 and HSD17B4 and ACOX1

701. Beta Oxidation of Long Chain Fatty Acid (arm)
   CoA + eicosanoyl-CoA + H2O + NAD+ + O2 -> pmet_FAOXC200180x  (peroxisome)
   Genes: (ACAA1 and HSD17B4 and ACOX1) or (ACAA1 and EHHADH and ACOX1)

702. Beta Oxidation of Long Chain Fatty Acid (No1)
   1.4172e-06 prot_Q15067 [extracellular] + 1.4172e-06 prot_P09110 [extracellular] + 1.4172e-06 prot_P51659 [extracellular] + pmet_FAOXC200180x [peroxisome] -> acetyl-CoA [peroxisome] + H+ [peroxisome] + H2O2 [peroxisome] + NADH [peroxisome] + stearoyl-CoA [peroxisome]
   Genes: ACAA1 and HSD17B4 and ACOX1

703. Beta Oxidation of Long Chain Fatty Acid (arm)
   CoA + H2O + NAD+ + O2 + stearoyl-CoA -> pmet_FAOXC180x  (peroxisome)
   Genes: (ACAA1 and HSD17B4 and ACOX1) or (ACAA1 and EHHADH and ACOX1)

704. Beta Oxidation of Long Chain Fatty Acid (No1)
   1.4172e-06 prot_Q15067 [extracellular] + 1.4172e-06 prot_P09110 [extracellular] + 1.4172e-06 prot_P51659 [extracellular] + pmet_FAOXC180x [peroxisome] -> acetyl-CoA [peroxisome] + H+ [peroxisome] + H2O2 [peroxisome] + NADH [peroxisome] + palmitoyl-CoA [peroxisome]
   Genes: ACAA1 and HSD17B4 and ACOX1

705. Beta Oxidation of Long Chain Fatty Acid (No2)
   1.5288e-07 prot_Q08426 [extracellular] + 1.5288e-07 prot_Q15067 [extracellular] + 1.5288e-07 prot_P09110 [extracellular] + pmet_FAOXC180x [peroxisome] -> acetyl-CoA [peroxisome] + H+ [peroxisome] + H2O2 [peroxisome] + NADH [peroxisome] + palmitoyl-CoA [peroxisome]
   Genes: ACAA1 and EHHADH and ACOX1

706. Beta Oxidation of Long Chain Fatty Acid (No2)
   1.5288e-07 prot_Q08426 [extracellular] + 1.5288e-07 prot_Q15067 [extracellular] + 1.5288e-07 prot_P09110 [extracellular] + pmet_FAOXC200180x [peroxisome] -> acetyl-CoA [peroxisome] + H+ [peroxisome] + H2O2 [peroxisome] + NADH [peroxisome] + stearoyl-CoA [peroxisome]
   Genes: ACAA1 and EHHADH and ACOX1

707. Beta Oxidation of Long Chain Fatty Acid (No2)
   3.0575e-07 prot_Q08426 [extracellular] + 3.0575e-07 prot_Q15067 [extracellular] + 3.0575e-07 prot_P09110 [extracellular] + pmet_FAOXC240200x [peroxisome] -> 2 acetyl-CoA [peroxisome] + eicosanoyl-CoA [peroxisome] + 2 H+ [peroxisome] + 2 H2O2 [peroxisome] + 2 NADH [peroxisome]
   Genes: ACAA1 and EHHADH and ACOX1

708. Fatty Acid Beta Oxidation (C24->C22), Peroxisomal (No1)
   CoA [peroxisome] + H2O [peroxisome] + NAD+ [peroxisome] + O2 [peroxisome] + tetracosanoyl-CoA [peroxisome] + 1.5288e-07 prot_Q08426 [extracellular] + 1.5288e-07 prot_Q15067 [extracellular] + 1.5288e-07 prot_P09110 [extracellular] + 1.5288e-07 prot_P51659 [extracellular] -> acetyl-CoA [peroxisome] + docosanoyl-CoA [peroxisome] + H+ [peroxisome] + H2O2 [peroxisome] + NADH [peroxisome]
   Genes: ACAA1 and EHHADH and HSD17B4 and ACOX1

709. Fatty Acid Beta Oxidation (C22->C20), Peroxisomal (No1)
   CoA [peroxisome] + docosanoyl-CoA [peroxisome] + H2O [peroxisome] + NAD+ [peroxisome] + O2 [peroxisome] + 1.5288e-07 prot_Q08426 [extracellular] + 1.5288e-07 prot_Q15067 [extracellular] + 1.5288e-07 prot_P09110 [extracellular] + 1.5288e-07 prot_P51659 [extracellular] -> acetyl-CoA [peroxisome] + eicosanoyl-CoA [peroxisome] + H+ [peroxisome] + H2O2 [peroxisome] + NADH [peroxisome]
   Genes: ACAA1 and EHHADH and HSD17B4 and ACOX1

710. Beta Oxidation of Long Chain Fatty Acid (No2)
   1.5288e-07 prot_Q08426 [extracellular] + 1.5288e-07 prot_Q15067 [extracellular] + 1.5288e-07 prot_P09110 [extracellular] + pmet_FAOXC260240x [peroxisome] -> acetyl-CoA [peroxisome] + H+ [peroxisome] + H2O2 [peroxisome] + NADH [peroxisome] + tetracosanoyl-CoA [peroxisome]
   Genes: ACAA1 and EHHADH and ACOX1

711. Lecithin-Cholesterol Acyltransferase (No1)
   cholesterol + PC-LD pool + 3.3102e-06 prot_P04180 -> cholesterol-ester pool + 2-lysolecithin pool  (extracellular)
   Genes: LCAT

712. Peroxisomal Lumped Long Chain Fatty Acid Oxidation (No1)
   3 CoA [peroxisome] + 3 H2O [peroxisome] + 3 NAD+ [peroxisome] + 2 O2 [peroxisome] + Pristanoyl Coenzyme A [peroxisome] + 4.5863e-07 prot_O15254 [extracellular] + 4.5863e-07 prot_Q08426 [extracellular] + 4.5863e-07 prot_P09110 [extracellular] + 4.5863e-07 prot_P51659 [extracellular] -> acetyl-CoA [peroxisome] + 5 H+ [peroxisome] + 2 H2O2 [peroxisome] + 3 NADH [peroxisome] + 2 propanoyl-CoA [peroxisome] + 4,8-Dimethylnonanoyl Coenzyme A [peroxisome]
   Genes: ACAA1 and ACOX3 and EHHADH and HSD17B4

713. Peroxisomal Acyl Coenzyme A Thioesterase (No1)
   H2O [peroxisome] + Pristanoyl Coenzyme A [peroxisome] + 8.4175e-07 prot_P49753 [extracellular] -> CoA [peroxisome] + H+ [peroxisome] + pristanic acid [peroxisome]
   Genes: ACOT2

714. Long-Chain-Fatty-Acid- Coenzyme A Ligase (arm)
   ATP + CoA + pristanic acid -> pmet_RE3074X  (peroxisome)
   Genes: ACSL4 or ACSL3 or ACSL1

715. Long-Chain-Fatty-Acid- Coenzyme A Ligase (No1)
   0.0095785 prot_O60488 [extracellular] + pmet_RE3074X [peroxisome] -> (2S)-pristanoyl-CoA [peroxisome] + AMP [peroxisome] + PPi [peroxisome]
   Genes: ACSL4

716. Long-Chain-Fatty-Acid- Coenzyme A Ligase (reversible) (arm)
   (2S)-pristanoyl-CoA + AMP + PPi -> pmet_RE3074X_REV  (peroxisome)
   Genes: ACSL4 or ACSL3 or ACSL1

Subsystem: Fatty acid oxidation